# Metabolic pathways - Metabacillus endolithicus (part 3 of 7)
KEGG pathway menl01100
Organism: Metabacillus endolithicus (Prokaryotes > Bacteria > Bacilli > Metabacillus)
Derived from the reference map by orthology, which does not show that the pathway is active here.

## Pentose phosphate pathway (Pentose phosphate cycle) (module M00004, partly present)
(7) Sedoheptulose 7-phosphate + D-Glyceraldehyde 3-phosphate <=> D-Erythrose 4-phosphate + D-Fructose 6-phosphate. Reaction R08575. No gene is listed for this step.
(8) D-Erythrose 4-phosphate + D-Xylulose 5-phosphate <=> D-Fructose 6-phosphate + D-Glyceraldehyde 3-phosphate. D-Fructose 6-phosphate + D-Glyceraldehyde 3-phosphate <=> D-Erythrose 4-phosphate + D-Xylulose 5-phosphate (R01067, EC 2.2.1.1). Catalysed by transketolase: tkt.
(9) D-Fructose 6-phosphate <=> alpha-D-Glucose 6-phosphate. alpha-D-Glucose 6-phosphate <=> D-Fructose 6-phosphate (R13199, EC 5.3.1.9). Catalysed by glucose-6-phosphate isomerase: MVE64_08415.
(10) alpha-D-Glucose 6-phosphate <=> beta-D-Glucose 6-phosphate (R02739, EC 5.3.1.9). Catalysed by glucose-6-phosphate isomerase: MVE64_08415.

## Heme biosynthesis, plants and bacteria, glutamate => heme (module M00121, partly present)
(1) L-Glutamate <=> L-Glutamyl-tRNA(Glu). tRNA(Glu) + L-Glutamate + ATP <=> L-Glutamyl-tRNA(Glu) + Diphosphate + AMP (R05578, EC 6.1.1.24). Catalysed by nondiscriminating glutamyl-tRNA synthetase: gltX (MVE64_14085).
(2) L-Glutamyl-tRNA(Glu) <=> (S)-4-Amino-5-oxopentanoate. Reaction R04109 (hemA), as in step 1 of module M00926.
(3) (S)-4-Amino-5-oxopentanoate <=> 5-Aminolevulinate. Reaction R02272 (hemL, MVE64_16470), as in step 2 of module M00926.
(4) 5-Aminolevulinate <=> Porphobilinogen. Reaction R00036 (hemB), as in step 3 of module M00926.
(5) Porphobilinogen <=> Hydroxymethylbilane. Reaction R00084 (hemC), as in step 4 of module M00926.
(6) Hydroxymethylbilane <=> Uroporphyrinogen III. Reaction R03165 (MVE64_06555, MVE64_12765, cobA), as in step 5 of module M00926.
(7) Uroporphyrinogen III <=> Coproporphyrinogen III. Reaction R03197 (hemE), as in step 6 of module M00926.
(8) Coproporphyrinogen III <=> Protoporphyrinogen IX. Coproporphyrinogen III + 2 S-Adenosyl-L-methionine <=> Protoporphyrinogen IX + 2 CO2 + 2 L-Methionine + 2 5'-Deoxyadenosine (R06895, EC 1.3.98.3). Catalysed by oxygen-independent coproporphyrinogen III oxidase: hemW (MVE64_05930), MVE64_17350.
(9) Protoporphyrinogen IX <=> Protoporphyrin. Protoporphyrinogen IX + 3 Oxygen <=> Protoporphyrin + 3 Hydrogen peroxide (R03222, EC 1.3.3.4). Catalysed by protoporphyrinogen/coproporphyrinogen III oxidase: MVE64_08025.
(10) Protoporphyrin <=> Heme. Protoporphyrin + Fe2+ <=> Heme + 2 H+ (R00310, EC 4.98.1.1). Catalysed by protoporphyrin/coproporphyrin ferrochelatase: hemH.

## Reductive pentose phosphate cycle (Calvin cycle) (module M00165, partly present)
(1) CO2 + D-Ribulose 1,5-bisphosphate <=> 3-Phospho-D-glycerate. Reaction R00024. No gene is listed for this step.
(2) 3-Phospho-D-glycerate <=> 3-Phospho-D-glyceroyl phosphate. ATP + 3-Phospho-D-glycerate <=> ADP + 3-Phospho-D-glyceroyl phosphate (R01512, EC 2.7.2.3). Catalysed by phosphoglycerate kinase: MVE64_09785.
(3) 3-Phospho-D-glyceroyl phosphate <=> D-Glyceraldehyde 3-phosphate. D-Glyceraldehyde 3-phosphate + Orthophosphate + NAD+ <=> 3-Phospho-D-glyceroyl phosphate + NADH + H+ (R01061, EC 1.2.1.12). Catalysed by glyceraldehyde 3-phosphate dehydrogenase (phosphorylating): gap (MVE64_09790).
(4) D-Glyceraldehyde 3-phosphate <=> Glycerone phosphate (R01015, EC 5.3.1.1). Catalysed by triosephosphate isomerase (TIM): tpiA (MVE64_09780).
(5) D-Glyceraldehyde 3-phosphate + Glycerone phosphate <=> D-Fructose 1,6-bisphosphate. Reaction R01068 (MVE64_12250, MVE64_03145), as in step 4 of module M00345.
(6) D-Fructose 1,6-bisphosphate <=> D-Fructose 6-phosphate. D-Fructose 1,6-bisphosphate + H2O <=> D-Fructose 6-phosphate + Orthophosphate (R00762, EC 3.1.3.11). Catalysed by fructose-1,6-bisphosphatase III: fbp (MVE64_02025).
(7) D-Fructose 6-phosphate + D-Glyceraldehyde 3-phosphate <=> D-Erythrose 4-phosphate + D-Xylulose 5-phosphate. Reaction R01067 (tkt), as in step 8 of module M00004.
(8) D-Erythrose 4-phosphate + Glycerone phosphate <=> Sedoheptulose 1,7-bisphosphate. Sedoheptulose 1,7-bisphosphate <=> Glycerone phosphate + D-Erythrose 4-phosphate (R01829, EC 4.1.2.13). Catalysed by fructose-bisphosphate aldolase, class II: MVE64_12250.
(9) From the product of step 7: D-Erythrose 4-phosphate + D-Fructose 6-phosphate <=> Sedoheptulose 7-phosphate + D-Glyceraldehyde 3-phosphate. Reaction R08575. No gene is listed for this step.
(10) From the product of step 8: Sedoheptulose 1,7-bisphosphate <=> Sedoheptulose 7-phosphate. Reaction R01845. No gene is listed for this step.
(11) Sedoheptulose 7-phosphate + D-Glyceraldehyde 3-phosphate <=> D-Ribose 5-phosphate + D-Xylulose 5-phosphate. Reaction R01641 (tkt), as in step 6 of module M00004.
(12) D-Ribose 5-phosphate <=> D-Ribulose 5-phosphate. Reaction R01056 (rpiB), as in step 5 of module M00004.
(13) From the product of step 11: D-Xylulose 5-phosphate <=> D-Ribulose 5-phosphate. Reaction R01529 (rpe), as in step 4 of module M00004.
(14) D-Ribulose 5-phosphate <=> D-Ribulose 1,5-bisphosphate. Reaction R01523. No gene is listed for this step.

## Lysine biosynthesis, succinyl-DAP pathway, aspartate => lysine (module M00016, partly present)
(1) L-Aspartate <=> 4-Phospho-L-aspartate. Reaction R00480 (MVE64_06770, dapG), as in step 1 of module M00525.
(2) 4-Phospho-L-aspartate <=> L-Aspartate 4-semialdehyde. Reaction R02291 (asd), as in step 2 of module M00525.
(3) L-Aspartate 4-semialdehyde <=> (2S,4S)-4-Hydroxy-2,3,4,5-tetrahydrodipicolinate. Reaction R10147 (hpaI, dapA), as in step 3 of module M00525.
(4) (2S,4S)-4-Hydroxy-2,3,4,5-tetrahydrodipicolinate <=> 2,3,4,5-Tetrahydrodipicolinate. Reaction R04198 (dapB), as in step 4 of module M00525. Alternatively: Reaction R04199 (dapB), as in step 4 of module M00525.
(5) 2,3,4,5-Tetrahydrodipicolinate <=> N-Succinyl-2-L-amino-6-oxoheptanedioate. Reaction R04365. No gene is listed for this step.
(6) N-Succinyl-2-L-amino-6-oxoheptanedioate <=> N-Succinyl-LL-2,6-diaminoheptanedioate. N-Succinyl-LL-2,6-diaminoheptanedioate + 2-Oxoglutarate <=> N-Succinyl-2-L-amino-6-oxoheptanedioate + L-Glutamate (R04475, EC 2.6.1.17). Catalysed by acetylornithine/N-succinyldiaminopimelate aminotransferase: MVE64_17955.
(7) N-Succinyl-LL-2,6-diaminoheptanedioate <=> LL-2,6-Diaminoheptanedioate. N-Succinyl-LL-2,6-diaminoheptanedioate + H2O <=> Succinate + LL-2,6-Diaminoheptanedioate (R02734, EC 3.5.1.18). Catalysed by succinyl-diaminopimelate desuccinylase: pepV (MVE64_07445).
(8) LL-2,6-Diaminoheptanedioate <=> meso-2,6-Diaminoheptanedioate. Reaction R02735 (dapF), as in step 8 of module M00525.
(9) meso-2,6-Diaminoheptanedioate <=> L-Lysine. Reaction R00451 (lysA), as in step 9 of module M00525.

## Methionine salvage pathway (module M00034, partly present)
(1) L-Methionine <=> S-Adenosyl-L-methionine. Orthophosphate + Diphosphate + S-Adenosyl-L-methionine <=> ATP + L-Methionine + H2O (R00177, EC 2.5.1.6). Catalysed by S-adenosylmethionine synthetase: metK (MVE64_07630).
(2) S-Adenosyl-L-methionine <=> S-Adenosylmethioninamine. S-Adenosyl-L-methionine + H+ <=> S-Adenosylmethioninamine + CO2 (R00178, EC 4.1.1.50). Catalysed by S-adenosylmethionine decarboxylase: speD (MVE64_02785), speD (MVE64_06930).
(3) S-Adenosylmethioninamine <=> 5'-Methylthioadenosine. S-Adenosylmethioninamine + Putrescine <=> 5'-Methylthioadenosine + Spermidine (R01920, EC 2.5.1.16). Catalysed by spermidine synthase: MVE64_01135, speE (MVE64_12425).
(4) 5'-Methylthioadenosine <=> 5-Methylthio-D-ribose. Reaction R01401. No gene is listed for this step.
(5) 5-Methylthio-D-ribose <=> S-Methyl-5-thio-D-ribose 1-phosphate. Reaction R04143. No gene is listed for this step.
* Alternative to steps 4-5: 5'-Methylthioadenosine <=> S-Methyl-5-thio-D-ribose 1-phosphate. 5'-Methylthioadenosine + Orthophosphate <=> Adenine + S-Methyl-5-thio-D-ribose 1-phosphate (R01402, EC 2.4.2.28). Catalysed by purine-nucleoside/S-methyl-5'-thioadenosine phosphorylase / adenosine deaminase: pgeF (MVE64_23135).
(6) S-Methyl-5-thio-D-ribose 1-phosphate <=> S-Methyl-5-thio-D-ribulose 1-phosphate (R04420, EC 5.3.1.23). Catalysed by methylthioribose-1-phosphate isomerase: mtnA (MVE64_21790).
(7) S-Methyl-5-thio-D-ribulose 1-phosphate <=> 2,3-Diketo-5-methylthiopentyl-1-phosphate. S-Methyl-5-thio-D-ribulose 1-phosphate <=> 2,3-Diketo-5-methylthiopentyl-1-phosphate + H2O (R07392, EC 4.2.1.109). Catalysed by methylthioribulose-1-phosphate dehydratase: MVE64_21820.
(8) 2,3-Diketo-5-methylthiopentyl-1-phosphate <=> 2-Hydroxy-3-keto-5-methylthiopentenyl-1-phosphate (R07393, EC 5.3.2.5). Catalysed by 2,3-diketo-5-methylthiopentyl-1-phosphate enolase: mtnW (MVE64_21810).
(9) 2-Hydroxy-3-keto-5-methylthiopentenyl-1-phosphate <=> 1,2-Dihydroxy-5-(methylthio)pent-1-en-3-one. 2-Hydroxy-3-keto-5-methylthiopentenyl-1-phosphate + H2O <=> 1,2-Dihydroxy-5-(methylthio)pent-1-en-3-one + Orthophosphate (R07394, EC 3.1.3.87). Catalysed by 2-hydroxy-3-keto-5-methylthiopentenyl-1-phosphate phosphatase: MVE64_21815.
(10) 1,2-Dihydroxy-5-(methylthio)pent-1-en-3-one <=> 4-Methylthio-2-oxobutanoic acid. Reaction R07364. No gene is listed for this step.
(11) 4-Methylthio-2-oxobutanoic acid => L-Methionine. L-Glutamine + 4-Methylthio-2-oxobutanoic acid <=> 2-Oxoglutaramate + L-Methionine (R12507, EC 2.6.1.117). Catalysed by L-glutamine---4-(methylsulfanyl)-2-oxobutanoate aminotransferase: MVE64_21805.

## C5 isoprenoid biosynthesis, non-mevalonate pathway (module M00096, partly present)
(1) D-Glyceraldehyde 3-phosphate + Pyruvate <=> 1-Deoxy-D-xylulose 5-phosphate. Pyruvate + D-Glyceraldehyde 3-phosphate <=> 1-Deoxy-D-xylulose 5-phosphate + CO2 (R05636, EC 2.2.1.7). Catalysed by 1-deoxy-D-xylulose-5-phosphate synthase: dxs (MVE64_04940).
(2) 1-Deoxy-D-xylulose 5-phosphate <=> 2-C-Methyl-D-erythritol 4-phosphate. Reaction R05688. No gene is listed for this step.
(3) 2-C-Methyl-D-erythritol 4-phosphate <=> 4-(Cytidine 5'-diphospho)-2-C-methyl-D-erythritol. 2-C-Methyl-D-erythritol 4-phosphate + CTP <=> 4-(Cytidine 5'-diphospho)-2-C-methyl-D-erythritol + Diphosphate (R05633, EC 2.7.7.60). Catalysed by 2-C-methyl-D-erythritol 4-phosphate cytidylyltransferase: ispD (MVE64_14075).
(4) 4-(Cytidine 5'-diphospho)-2-C-methyl-D-erythritol <=> 2-Phospho-4-(cytidine 5'-diphospho)-2-C-methyl-D-erythritol. 4-(Cytidine 5'-diphospho)-2-C-methyl-D-erythritol + ATP <=> 2-Phospho-4-(cytidine 5'-diphospho)-2-C-methyl-D-erythritol + ADP (R05634, EC 2.7.1.148). Catalysed by 4-diphosphocytidyl-2-C-methyl-D-erythritol kinase: ispE (MVE64_13765).
(5) 2-Phospho-4-(cytidine 5'-diphospho)-2-C-methyl-D-erythritol <=> 2-C-Methyl-D-erythritol 2,4-cyclodiphosphate. 2-Phospho-4-(cytidine 5'-diphospho)-2-C-methyl-D-erythritol <=> 2-C-Methyl-D-erythritol 2,4-cyclodiphosphate + CMP (R05637, EC 4.6.1.12). Catalysed by 2-C-methyl-D-erythritol 2,4-cyclodiphosphate synthase: ispF (MVE64_14080).
(6) 2-C-Methyl-D-erythritol 2,4-cyclodiphosphate <=> 1-Hydroxy-2-methyl-2-butenyl 4-diphosphate. 2-C-Methyl-D-erythritol 2,4-cyclodiphosphate + 2 Reduced ferredoxin <=> 1-Hydroxy-2-methyl-2-butenyl 4-diphosphate + H2O + 2 Oxidized ferredoxin (R08689, EC 1.17.7.1). Catalysed by (E)-4-hydroxy-3-methylbut-2-enyl-diphosphate synthase: ispG (MVE64_05695). Alternatively: 1-Hydroxy-2-methyl-2-butenyl 4-diphosphate + H2O + Oxidized flavodoxin <=> 2-C-Methyl-D-erythritol 2,4-cyclodiphosphate + Reduced flavodoxin (R10859, EC 1.17.7.3). Catalysed by (E)-4-hydroxy-3-methylbut-2-enyl-diphosphate synthase: ispG.
(7) 1-Hydroxy-2-methyl-2-butenyl 4-diphosphate <=> Isopentenyl diphosphate. 1-Hydroxy-2-methyl-2-butenyl 4-diphosphate + 2 Reduced ferredoxin + 2 H+ <=> Isopentenyl diphosphate + 2 Oxidized ferredoxin + H2O (R05884, EC 1.17.7.4). Catalysed by 4-hydroxy-3-methylbut-2-en-1-yl diphosphate reductase: MVE64_05755.
(8) Isopentenyl diphosphate <=> Dimethylallyl diphosphate (R01123, EC 5.3.3.2). Catalysed by isopentenyl-diphosphate Delta-isomerase: fni (MVE64_04245).

## Pimeloyl-ACP biosynthesis, BioC-BioH pathway, malonyl-ACP => pimeloyl-ACP (module M00572, partly present)
(1) Malonyl-[acyl-carrier protein] <=> Malonyl-[acp] methyl ester. Reaction R09543. No gene is listed for this step.
(2) Malonyl-[acp] methyl ester <=> 3-Ketoglutaryl-[acp] methyl ester. Malonyl-[acp] methyl ester + Malonyl-[acyl-carrier protein] <=> 3-Ketoglutaryl-[acp] methyl ester + CO2 + Acyl-carrier protein (R10115, EC 2.3.1.179). Catalysed by 3-oxoacyl-[acyl-carrier-protein] synthase II: fabF.
(3) 3-Ketoglutaryl-[acp] methyl ester <=> 3-Hydroxyglutaryl-[acp] methyl ester. 3-Ketoglutaryl-[acp] methyl ester + NADPH + H+ <=> 3-Hydroxyglutaryl-[acp] methyl ester + NADP+ (R10116, EC 1.1.1.100). Catalysed by 3-oxoacyl-[acyl-carrier protein] reductase: fabG, MVE64_07095, MVE64_22090, MVE64_22160, MVE64_23935.
(4) 3-Hydroxyglutaryl-[acp] methyl ester <=> Enoylglutaryl-[acp] methyl ester. 3-Hydroxyglutaryl-[acp] methyl ester <=> Enoylglutaryl-[acp] methyl ester + H2O (R10117, EC 4.2.1.59). Catalysed by 3-hydroxyacyl-[acyl-carrier-protein] dehydratase: fabZ.
(5) Enoylglutaryl-[acp] methyl ester <=> Glutaryl-[acp] methyl ester. Enoylglutaryl-[acp] methyl ester + NADPH + H+ <=> Glutaryl-[acp] methyl ester + NADP+ (R10118, EC 1.3.1.10). Catalysed by enoyl-[acyl-carrier protein] reductase I: fabI.
(6) Glutaryl-[acp] methyl ester <=> 3-Ketopimeloyl-[acp] methyl ester. Glutaryl-[acp] methyl ester + Malonyl-[acyl-carrier protein] <=> 3-Ketopimeloyl-[acp] methyl ester + CO2 + Acyl-carrier protein (R10119, EC 2.3.1.179). Catalysed by 3-oxoacyl-[acyl-carrier-protein] synthase II: fabF.
(7) 3-Ketopimeloyl-[acp] methyl ester <=> 3-Hydroxypimeloyl-[acp] methyl ester. 3-Ketopimeloyl-[acp] methyl ester + NADPH + H+ <=> 3-Hydroxypimeloyl-[acp] methyl ester + NADP+ (R10120, EC 1.1.1.100). Catalysed by 3-oxoacyl-[acyl-carrier protein] reductase: fabG, MVE64_07095, MVE64_22090, MVE64_22160, MVE64_23935.
(8) 3-Hydroxypimeloyl-[acp] methyl ester <=> Enoylpimeloyl-[acp] methyl ester. 3-Hydroxypimeloyl-[acp] methyl ester <=> Enoylpimeloyl-[acp] methyl ester + H2O (R10121, EC 4.2.1.59). Catalysed by 3-hydroxyacyl-[acyl-carrier-protein] dehydratase: fabZ.
(9) Enoylpimeloyl-[acp] methyl ester <=> Pimeloyl-[acyl-carrier protein] methyl ester. Enoylpimeloyl-[acp] methyl ester + NADPH + H+ <=> Pimeloyl-[acyl-carrier protein] methyl ester + NADP+ (R10122, EC 1.3.1.10). Catalysed by enoyl-[acyl-carrier protein] reductase I: fabI.
(10) Pimeloyl-[acyl-carrier protein] methyl ester <=> Pimeloyl-[acyl-carrier protein]. Reaction R09725. No gene is listed for this step.

## Thiamine biosynthesis, prokaryotes, AIR (+ DXP/glycine) => TMP/TPP (module M00895, partly present)
(1) Sulfur-carrier protein <=> Adenylyl-[sulfur-carrier protein]. Sulfur-carrier protein + ATP <=> Adenylyl-[sulfur-carrier protein] + Diphosphate (R07459, EC 2.7.7.73). Catalysed by sulfur carrier protein ThiS adenylyltransferase: MVE64_18205.
(2) Adenylyl-[sulfur-carrier protein] <=> Thiocarboxy-[sulfur-carrier protein]. [Enzyme]-S-sulfanylcysteine + Adenylyl-[sulfur-carrier protein] + Reduced acceptor <=> AMP + Thiocarboxy-[sulfur-carrier protein] + [Enzyme]-cysteine + Acceptor (R07461, EC 2.8.1.4). Catalysed by tRNA uracil 4-sulfurtransferase: thiI (MVE64_07195).
(3) New starting compound: Glycine <=> Iminoglycine. Glycine + Oxygen <=> Iminoglycine + Hydrogen peroxide (R07463, EC 1.4.3.19). Catalysed by glycine oxidase: thiO (MVE64_18190).
(4) 1-Deoxy-D-xylulose 5-phosphate + Iminoglycine + Thiocarboxy-[sulfur-carrier protein] <=> 2-[(2R,5Z)-2-Carboxy-4-methylthiazol-5(2H)-ylidene]ethyl phosphate. 1-Deoxy-D-xylulose 5-phosphate + Iminoglycine + Thiocarboxy-[sulfur-carrier protein] <=> 2-[(2R,5Z)-2-Carboxy-4-methylthiazol-5(2H)-ylidene]ethyl phosphate + Sulfur-carrier protein + 2 H2O (R10247, EC 2.8.1.10). Catalysed by thiazole synthase: MVE64_18200.
(5) 2-[(2R,5Z)-2-Carboxy-4-methylthiazol-5(2H)-ylidene]ethyl phosphate <=> 2-(2-Carboxy-4-methylthiazol-5-yl)ethyl phosphate. Reaction R09977. No gene is listed for this step.
(6) New starting compound: Aminoimidazole ribotide <=> 4-Amino-2-methyl-5-(phosphooxymethyl)pyrimidine. Aminoimidazole ribotide + S-Adenosyl-L-methionine <=> 4-Amino-2-methyl-5-(phosphooxymethyl)pyrimidine + 5'-Deoxyadenosine + L-Methionine + Formate + CO (R03472, EC 4.1.99.17). Catalysed by phosphomethylpyrimidine synthase: thiC (MVE64_21640).
(7) 4-Amino-2-methyl-5-(phosphooxymethyl)pyrimidine <=> 4-Amino-5-hydroxymethyl-2-methylpyrimidine diphosphate. ATP + 4-Amino-2-methyl-5-(phosphooxymethyl)pyrimidine <=> ADP + 4-Amino-5-hydroxymethyl-2-methylpyrimidine diphosphate (R04509, EC 2.7.4.7). Catalysed by hydroxymethylpyrimidine/phosphomethylpyrimidine kinase: thiD (MVE64_18210).
(8) 4-Amino-5-hydroxymethyl-2-methylpyrimidine diphosphate + 2-(2-Carboxy-4-methylthiazol-5-yl)ethyl phosphate <=> Thiamin monophosphate. 4-Amino-5-hydroxymethyl-2-methylpyrimidine diphosphate + 2-(2-Carboxy-4-methylthiazol-5-yl)ethyl phosphate <=> Thiamin monophosphate + Diphosphate + CO2 (R10712, EC 2.5.1.3). Catalysed by thiamine-phosphate pyrophosphorylase: thiE (MVE64_18215).
(9) Thiamin monophosphate <=> Thiamin diphosphate. ATP + Thiamin monophosphate <=> ADP + Thiamin diphosphate (R00617, EC 2.7.4.16). Catalysed by thiamine-monophosphate kinase: thiL (MVE64_14820).

## Riboflavin biosynthesis, plants and bacteria, GTP => riboflavin/FMN/FAD (module M00125, partly present)
(1) GTP <=> 2,5-Diamino-6-(5-phospho-D-ribosylamino)pyrimidin-4(3H)-one. GTP + 4 H2O <=> Formate + 2,5-Diamino-6-(5-phospho-D-ribosylamino)pyrimidin-4(3H)-one + 2 Orthophosphate (R00425, EC 3.5.4.25). Catalysed by GTP cyclohydrolase II: MVE64_14540; 3,4-dihydroxy 2-butanone 4-phosphate synthase / GTP cyclohydrolase II: MVE64_04460.
(2) 2,5-Diamino-6-(5-phospho-D-ribosylamino)pyrimidin-4(3H)-one <=> 5-Amino-6-(5'-phosphoribosylamino)uracil. Reaction R03459. No gene is listed for this step.
(3) 5-Amino-6-(5'-phosphoribosylamino)uracil <=> 5-Amino-6-(5'-phospho-D-ribitylamino)uracil. Reaction R03458. No gene is listed for this step.
(4) 5-Amino-6-(5'-phospho-D-ribitylamino)uracil <=> 5-Amino-6-(1-D-ribitylamino)uracil. 5-Amino-6-(5'-phospho-D-ribitylamino)uracil + H2O <=> 5-Amino-6-(1-D-ribitylamino)uracil + Orthophosphate (R07280, EC 3.1.3.104). Catalysed by 5-amino-6-(5-phospho-D-ribitylamino)uracil phosphatase: MVE64_17925.
(5) New starting compound: D-Ribulose 5-phosphate <=> L-3,4-Dihydroxybutan-2-one 4-phosphate. D-Ribulose 5-phosphate <=> L-3,4-Dihydroxybutan-2-one 4-phosphate + Formate (R07281, EC 4.1.99.12). Catalysed by 3,4-dihydroxy 2-butanone 4-phosphate synthase / GTP cyclohydrolase II: MVE64_04460.
(6) 5-Amino-6-(1-D-ribitylamino)uracil + L-3,4-Dihydroxybutan-2-one 4-phosphate <=> 6,7-Dimethyl-8-(D-ribityl)lumazine. 5-Amino-6-(1-D-ribitylamino)uracil + L-3,4-Dihydroxybutan-2-one 4-phosphate <=> 6,7-Dimethyl-8-(D-ribityl)lumazine + 2 H2O + Orthophosphate (R04457, EC 2.5.1.78). Catalysed by 6,7-dimethyl-8-ribityllumazine synthase: ribE (MVE64_04455).
(7) 6,7-Dimethyl-8-(D-ribityl)lumazine <=> Riboflavin. 2 6,7-Dimethyl-8-(D-ribityl)lumazine <=> Riboflavin + 5-Amino-6-(1-D-ribitylamino)uracil (R00066, EC 2.5.1.9). Catalysed by riboflavin synthase: ribE (MVE64_04465).
(8) Riboflavin <=> FMN. ATP + Riboflavin <=> ADP + FMN (R00549, EC 2.7.1.26). Catalysed by riboflavin kinase / FMN adenylyltransferase: MVE64_18495, ribF (MVE64_23820).
(9) FMN <=> FAD. ATP + FMN <=> Diphosphate + FAD (R00161, EC 2.7.7.2). Catalysed by riboflavin kinase / FMN adenylyltransferase: MVE64_18495, ribF.

## Leucine degradation, leucine => acetoacetate + acetyl-CoA (module M00036, partly present)
(1) L-Leucine <=> 4-Methyl-2-oxopentanoate. L-Leucine + 2-Oxoglutarate <=> 4-Methyl-2-oxopentanoate + L-Glutamate (R01090, EC 2.6.1.42). Catalysed by branched-chain amino acid aminotransferase: MVE64_02965, ilvE.
(2) 4-Methyl-2-oxopentanoate + Enzyme N6-(lipoyl)lysine => [Dihydrolipoyllysine-residue (2-methylpropanoyl)transferase] S-(3-methylbutanoyl)dihydrolipoyllysine. 4-Methyl-2-oxopentanoate + Thiamin diphosphate <=> 3-Methyl-1-hydroxybutyl-ThPP + CO2 (R07601, EC 1.2.4.4). Catalysed by 2-oxoisovalerate dehydrogenase E1 component subunit alpha: MVE64_04860; 2-oxoisovalerate dehydrogenase E1 component subunit beta: MVE64_04855. Then: 3-Methyl-1-hydroxybutyl-ThPP + Enzyme N6-(lipoyl)lysine <=> [Dihydrolipoyllysine-residue (2-methylpropanoyl)transferase] S-(3-methylbutanoyl)dihydrolipoyllysine + Thiamin diphosphate (R07602, EC 1.2.4.4). Catalysed by 2-oxoisovalerate dehydrogenase E1 component subunit alpha: MVE64_04860; 2-oxoisovalerate dehydrogenase E1 component subunit beta: MVE64_04855.
(3) [Dihydrolipoyllysine-residue (2-methylpropanoyl)transferase] S-(3-methylbutanoyl)dihydrolipoyllysine <=> 3-Methylbutanoyl-CoA + Enzyme N6-(dihydrolipoyl)lysine. 3-Methylbutanoyl-CoA + Enzyme N6-(dihydrolipoyl)lysine <=> CoA + [Dihydrolipoyllysine-residue (2-methylpropanoyl)transferase] S-(3-methylbutanoyl)dihydrolipoyllysine (R04097, EC 2.3.1.168). Catalysed by 2-oxoisovalerate dehydrogenase E2 component (dihydrolipoyl transacylase): MVE64_04850.
(4) Enzyme N6-(dihydrolipoyl)lysine <=> Enzyme N6-(lipoyl)lysine. Reaction R07618 (lpdA), as in step 3 of module M00011.
(5) From the product of step 3: 3-Methylbutanoyl-CoA <=> 3-Methylcrotonyl-CoA. 3-Methylbutanoyl-CoA + FAD <=> 3-Methylcrotonyl-CoA + FADH2 (R04095, EC 1.3.8.7). Catalysed by acyl-CoA dehydrogenase: MVE64_02685, MVE64_22115.
(6) 3-Methylcrotonyl-CoA <=> 3-Methylglutaconyl-CoA. Reaction R04138. No gene is listed for this step.
(7) 3-Methylglutaconyl-CoA <=> (S)-3-Hydroxy-3-methylglutaryl-CoA. Reaction R02085. No gene is listed for this step.
(8) (S)-3-Hydroxy-3-methylglutaryl-CoA <=> Acetoacetate. (S)-3-Hydroxy-3-methylglutaryl-CoA <=> Acetyl-CoA + Acetoacetate (R01360, EC 4.1.3.4). Catalysed by hydroxymethylglutaryl-CoA lyase: MVE64_02475.

## Methionine biosynthesis, aspartate => homoserine => methionine (module M00017, partly present)
(1) L-Aspartate <=> 4-Phospho-L-aspartate. Reaction R00480 (MVE64_06770, dapG), as in step 1 of module M00525.
(2) 4-Phospho-L-aspartate <=> L-Aspartate 4-semialdehyde. Reaction R02291 (asd), as in step 2 of module M00525.
(3) L-Aspartate 4-semialdehyde <=> L-Homoserine. Reaction R01773 or R01775. No gene is listed for this step.
(4) L-Homoserine <=> O-Succinyl-L-homoserine. Succinyl-CoA + L-Homoserine <=> CoA + O-Succinyl-L-homoserine (R01777, EC 2.3.1.46). Catalysed by homoserine O-succinyltransferase/O-acetyltransferase: metA (MVE64_03680).
(5) O-Succinyl-L-homoserine <=> L-Cystathionine. O-Succinyl-L-homoserine + L-Cysteine <=> L-Cystathionine + Succinate (R03260, EC 2.5.1.48). Catalysed by cystathionine gamma-synthase: MVE64_18355.
(6) From the product of step 3: L-Homoserine <=> O-Phospho-L-homoserine. ATP + L-Homoserine <=> ADP + O-Phospho-L-homoserine (R01771, EC 2.7.1.39). Catalysed by homoserine kinase: thrB (MVE64_08765).
(7) O-Phospho-L-homoserine <=> L-Cystathionine. Reaction R13363. No gene is listed for this step.
(8) L-Cystathionine <=> L-Homocysteine. L-Cystathionine + H2O <=> L-Homocysteine + Ammonia + Pyruvate (R01286, EC 4.4.1.13). Catalysed by cysteine-S-conjugate beta-lyase: metC (MVE64_18360); cysteine-S-conjugate beta-lyase: MVE64_08470.
(9) L-Homocysteine <=> L-Methionine. 5-Methyltetrahydrofolate + L-Homocysteine <=> Tetrahydrofolate + L-Methionine (R00946, EC 2.1.1.13). Catalysed by methionine synthase / methylenetetrahydrofolate reductase (NADH): MVE64_17865.

## Cobalamin biosynthesis, cobyrinate a,c-diamide => cobalamin (module M00122, partly present)
(1) Cob(II)yrinate a,c diamide <=> Adenosyl cobyrinate a,c diamide. Reaction R12184. No gene is listed for this step.
(2) Adenosyl cobyrinate a,c diamide <=> Adenosyl cobyrinate hexaamide. Reaction R05225. No gene is listed for this step.
(3) Adenosyl cobyrinate hexaamide <=> Adenosyl cobinamide. ATP + Adenosyl cobyrinate hexaamide + (R)-1-Aminopropan-2-ol <=> ADP + Orthophosphate + Adenosyl cobinamide (R07302, EC 6.3.1.10). Catalysed by adenosylcobinamide-phosphate synthase: cbiB (MVE64_25365).
(4) Adenosyl cobinamide <=> Adenosyl cobinamide phosphate. Adenosyl cobinamide + ATP <=> Adenosyl cobinamide phosphate + ADP (R05221, EC 2.7.1.156). Catalysed by adenosylcobinamide kinase / adenosylcobinamide-phosphate guanylyltransferase: cobU (MVE64_25345). Alternatively: Adenosyl cobinamide + GTP <=> Adenosyl cobinamide phosphate + GDP (R06558, EC 2.7.1.156). Catalysed by adenosylcobinamide kinase / adenosylcobinamide-phosphate guanylyltransferase: cobU.
* Alternative to steps 3-4: Adenosyl cobyrinate hexaamide <=> Adenosyl cobinamide phosphate. Adenosyl cobyrinate hexaamide + D-1-Aminopropan-2-ol O-phosphate + ATP <=> Adenosyl cobinamide phosphate + ADP + Orthophosphate (R06529, EC 6.3.1.10). Catalysed by adenosylcobinamide-phosphate synthase: cbiB.
(5) Adenosyl cobinamide phosphate <=> Adenosine-GDP-cobinamide. Adenosyl cobinamide phosphate + GTP <=> Adenosine-GDP-cobinamide + Diphosphate (R05222, EC 2.7.7.62). Catalysed by adenosylcobinamide kinase / adenosylcobinamide-phosphate guanylyltransferase: cobU.
(6) New starting compound: Dimethylbenzimidazole <=> N1-(5-Phospho-alpha-D-ribosyl)-5,6-dimethylbenzimidazole. Nicotinate D-ribonucleotide + Dimethylbenzimidazole <=> Nicotinate + N1-(5-Phospho-alpha-D-ribosyl)-5,6-dimethylbenzimidazole + H+ (R04148, EC 2.4.2.21). Catalysed by nicotinate-nucleotide--dimethylbenzimidazole phosphoribosyltransferase: cobT (MVE64_25320).
(7) N1-(5-Phospho-alpha-D-ribosyl)-5,6-dimethylbenzimidazole <=> alpha-Ribazole. Reaction R04594. No gene is listed for this step.
(8) Adenosine-GDP-cobinamide + alpha-Ribazole <=> Cobamide coenzyme. Cobamide coenzyme + GMP <=> Adenosine-GDP-cobinamide + alpha-Ribazole (R05223, EC 2.7.8.26). Catalysed by adenosylcobinamide-GDP ribazoletransferase: cobS (MVE64_25350).

## Shikimate pathway, phosphoenolpyruvate + erythrose-4P => chorismate (module M00022, partly present)
(1) Phosphoenolpyruvate + D-Erythrose 4-phosphate <=> 2-Dehydro-3-deoxy-D-arabino-heptonate 7-phosphate. Phosphoenolpyruvate + D-Erythrose 4-phosphate + H2O <=> 2-Dehydro-3-deoxy-D-arabino-heptonate 7-phosphate + Orthophosphate (R01826, EC 2.5.1.54). Catalysed by 3-deoxy-7-phosphoheptulonate synthase / chorismate mutase: MVE64_07280.
(2) 2-Dehydro-3-deoxy-D-arabino-heptonate 7-phosphate <=> 3-Dehydroquinate. Reaction R03083. No gene is listed for this step.
(3) 3-Dehydroquinate <=> 3-Dehydroshikimate. 3-Dehydroquinate <=> 3-Dehydroshikimate + H2O (R03084, EC 4.2.1.10). Catalysed by 3-dehydroquinate dehydratase II: aroQ (MVE64_05040).
(4) 3-Dehydroshikimate <=> Shikimate. Shikimate + NADP+ <=> 3-Dehydroshikimate + NADPH + H+ (R02413, EC 1.1.1.25). Catalysed by shikimate dehydrogenase: aroE (MVE64_06015).
(5) Shikimate <=> Shikimate 3-phosphate. ATP + Shikimate <=> ADP + Shikimate 3-phosphate (R02412, EC 2.7.1.71). Catalysed by shikimate kinase: MVE64_05460.
(6) Shikimate 3-phosphate <=> 5-O-(1-Carboxyvinyl)-3-phosphoshikimate. Phosphoenolpyruvate + Shikimate 3-phosphate <=> Orthophosphate + 5-O-(1-Carboxyvinyl)-3-phosphoshikimate (R03460, EC 2.5.1.19). Catalysed by 3-phosphoshikimate 1-carboxyvinyltransferase: aroA (MVE64_04100).
(7) 5-O-(1-Carboxyvinyl)-3-phosphoshikimate <=> Chorismate. 5-O-(1-Carboxyvinyl)-3-phosphoshikimate <=> Chorismate + Orthophosphate (R01714, EC 4.2.3.5). Catalysed by chorismate synthase: aroC (MVE64_04155).

## Tryptophan biosynthesis, chorismate => tryptophan (module M00023, partly present)
(1) Chorismate <=> Anthranilate. Chorismate + Ammonia <=> Anthranilate + Pyruvate + H2O (R00985, EC 4.1.3.27). Catalysed by anthranilate synthase component I: trpE (MVE64_04140). Alternatively: Chorismate + L-Glutamine <=> Anthranilate + Pyruvate + L-Glutamate (R00986, EC 4.1.3.27). Catalysed by anthranilate synthase component I: trpE.
(2) Anthranilate <=> N-(5-Phospho-D-ribosyl)anthranilate. N-(5-Phospho-D-ribosyl)anthranilate + Diphosphate <=> Anthranilate + 5-Phospho-alpha-D-ribose 1-diphosphate (R01073, EC 2.4.2.18). Catalysed by anthranilate phosphoribosyltransferase: trpD (MVE64_04135).
(3) N-(5-Phospho-D-ribosyl)anthranilate <=> 1-(2-Carboxyphenylamino)-1-deoxy-D-ribulose 5-phosphate (R03509, EC 5.3.1.24). Catalysed by phosphoribosylanthranilate isomerase: MVE64_04125.
(4) 1-(2-Carboxyphenylamino)-1-deoxy-D-ribulose 5-phosphate <=> Indoleglycerol phosphate. 1-(2-Carboxyphenylamino)-1-deoxy-D-ribulose 5-phosphate <=> Indoleglycerol phosphate + CO2 + H2O (R03508, EC 4.1.1.48). Catalysed by indole-3-glycerol phosphate synthase: trpC (MVE64_04130).
(5) Indoleglycerol phosphate <=> L-Tryptophan. L-Serine + Indoleglycerol phosphate <=> L-Tryptophan + D-Glyceraldehyde 3-phosphate + H2O (R02722, EC 4.2.1.20). Catalysed by tryptophan synthase alpha chain: trpA (MVE64_04115); tryptophan synthase beta chain: trpB (MVE64_04120).

## Arginine biosynthesis, glutamate => acetylcitrulline => arginine (module M00845, partly present)
(1) L-Glutamate <=> N-Acetyl-L-glutamate. Reaction R00259 (argJ), as in step 1 of module M00028.
(2) N-Acetyl-L-glutamate <=> N-Acetyl-L-glutamate 5-phosphate. Reaction R02649 (argB), as in step 2 of module M00028.
(3) N-Acetyl-L-glutamate 5-phosphate <=> N-Acetyl-L-glutamate 5-semialdehyde. Reaction R03443 (argC), as in step 3 of module M00028.
(4) N-Acetyl-L-glutamate 5-semialdehyde <=> N-Acetylornithine. Reaction R02283 (MVE64_17955), as in step 4 of module M00028.
(5) N-Acetylornithine + Carbamoyl phosphate <=> N-Acetyl-L-citrulline. Reaction R07245. No gene is listed for this step.
(6) N-Acetyl-L-citrulline <=> L-Citrulline. N-Acetyl-L-citrulline + H2O <=> Acetate + L-Citrulline (R09107, EC 3.5.1.16). Catalysed by acetylornithine deacetylase: MVE64_21030.
(7) L-Citrulline + L-Aspartate <=> N-(L-Arginino)succinate. Reaction R01954. No gene is listed for this step.
(8) N-(L-Arginino)succinate <=> L-Arginine + Fumarate. N-(L-Arginino)succinate <=> Fumarate + L-Arginine (R01086, EC 4.3.2.1). Catalysed by argininosuccinate lyase: argH (MVE64_07105).

## Cobalamin biosynthesis, aerobic, uroporphyrinogen III => precorrin 2 => cobyrinate a,c-diamide (module M00925, partly present)
(1) Uroporphyrinogen III <=> Precorrin 2. Reaction R03194 (cobA), as in step 6 of module M00846.
(2) Precorrin 2 <=> Precorrin 3A. Reaction R03948. No gene is listed for this step.
(3) Precorrin 3A <=> Precorrin 3B. Reaction R05217. No gene is listed for this step.
(4) Precorrin 3B <=> Precorrin 4. Reaction R05180. No gene is listed for this step.
(5) Precorrin 4 <=> Precorrin 5. S-Adenosyl-L-methionine + Precorrin 4 <=> S-Adenosyl-L-homocysteine + Precorrin 5 (R05181, EC 2.1.1.133). Catalysed by precorrin-4/cobalt-precorrin-4 C11-methyltransferase: cobM.
(6) Precorrin 5 <=> Precorrin 6X. Reaction R05219. No gene is listed for this step.
(7) Precorrin 6X <=> Precorrin 6Y. Precorrin 6Y + NADP+ <=> Precorrin 6X + NADPH + H+ (R05150, EC 1.3.1.54). Catalysed by precorrin-6A/cobalt-precorrin-6A reductase: cobK.
(8) Precorrin 6Y <=> Precorrin 8X. 2 S-Adenosyl-L-methionine + Precorrin 6Y <=> 2 S-Adenosyl-L-homocysteine + Precorrin 8X + CO2 (R05149, EC 2.1.1.132). Catalysed by precorrin-6B C5,15-methyltransferase / cobalt-precorrin-6B C5,C15-methyltransferase: cbiT.
(9) Precorrin 8X <=> Hydrogenobyrinate (R05177, EC 5.4.99.61). Catalysed by precorrin-8X/cobalt-precorrin-8 methylmutase: MVE64_25275.
(10) Hydrogenobyrinate <=> Hydrogenobyrinate a,c diamide. Hydrogenobyrinate + 2 L-Glutamine + 2 ATP + 2 H2O <=> Hydrogenobyrinate a,c diamide + 2 Orthophosphate + 2 L-Glutamate + 2 ADP (R05224, EC 6.3.5.9). Catalysed by cobyrinic acid a,c-diamide synthase: MVE64_25310.
(11) Hydrogenobyrinate a,c diamide <=> Cob(II)yrinate a,c diamide. Reaction R05227. No gene is listed for this step.

## Adenine ribonucleotide degradation, AMP => Urate (module M00958, partly present)
(1) AMP <=> IMP. Reaction R00181. No gene is listed for this step.
(2) IMP <=> Inosine. IMP + H2O <=> Inosine + Orthophosphate (R01126, EC 3.1.3.5). Catalysed by 5'-nucleotidase: MVE64_03085; 2',3'-cyclic-nucleotide 2'-phosphodiesterase / 3'-nucleotidase / 5'-nucleotidase: MVE64_12960.
(3) From the substrate of step 1: AMP <=> Adenosine. AMP + H2O <=> Adenosine + Orthophosphate (R00183, EC 3.1.3.5). Catalysed by 5'-nucleotidase: MVE64_03085; 2',3'-cyclic-nucleotide 2'-phosphodiesterase / 3'-nucleotidase / 5'-nucleotidase: MVE64_12960.
(4) Adenosine <=> Inosine. Adenosine + H2O <=> Inosine + Ammonia (R01560, EC 3.5.4.4). Catalysed by purine-nucleoside/S-methyl-5'-thioadenosine phosphorylase / adenosine deaminase: pgeF.
